One subsystem of AGORA2 Staphylococcus aureus subsp aureus VRS3a, a genome-scale metabolic model of Staphylococcus aureus subsp aureus VRS3a, version 2.01: 160 reactions and 22 genes.

reaction | equation | compartment | EC | gene rule | PMID
14-methyl-hexa-decanoyl-ACP[acyl-carrier-protein] transferase | 14-methyl-hexa-decanoyl-ACP + CoA ⇌ acyl carrier protein + fa12coa,Anteiso-C17:0 CoA Anteisoheptadecanoyl-CoA | cytosol | 2.3.1.180 | MQE_RS10235 | -
2-methylbutanoyl-CoA[acyl-carrier-protein] transferase | 2-methylbutanoyl-CoA(4-) + acyl carrier protein ⇌ 2-methylbutanoyl-ACP,2-methylbutyryl-ACP + CoA | cytosol | 2.3.1.180 | MQE_RS10235 | -
12-methyl-tetra-decanoyl-ACP[acyl-carrier-protein] transferase | 12-methyl-tetra-decanoyl-ACP + CoA ⇌ acyl carrier protein + fa4coa,Anteiso-C15:0 CoA Anteisopentadecanoyl-CoA | cytosol | 2.3.1.180 | MQE_RS10235 | -
2-methylpropionyl-CoA[acyl-carrier-protein] transferase | acyl carrier protein + isobutyryl-CoA(4-) ⇌ 2-methylpropionyl-ACP,isobutyryl-ACP + CoA | cytosol | 2.3.1.180 | MQE_RS10235 | -
14-methyl-pentadecanoyl-ACP[acyl-carrier-protein] transferase | 14-methyl-pentadecanoyl-ACP + CoA ⇌ acyl carrier protein + fa6coa,Iso-C16:0 CoA Isohexadecanoyl-CoA | cytosol | 2.3.1.180 | MQE_RS10235 | -
15-methyl-hexa-decanoyl-ACP[acyl-carrier-protein] transferase | 15-methyl-hexa-decanoyl-ACP + CoA ⇌ acyl carrier protein + fa11coa, Iso-C17:0 CoA Isoheptadecanoyl-CoA | cytosol | 2.3.1.180 | MQE_RS10235 | -
13-methyl-tetra-decanoyl-ACP[acyl-carrier-protein] transferase | 13-methyl-tetra-decanoyl-ACP + CoA ⇌ acyl carrier protein + fa3coa,Iso-C15:0 CoA Isopentadecanoyl-CoA | cytosol | 2.3.1.180 | MQE_RS10235 | -
12-methyl-tridecanoyl-ACP[acyl-carrier-protein] transferase | 12-methyl-tridecanoyl-ACP + CoA ⇌ acyl carrier protein + fa1coa,Iso-C14:0 CoA Isotetradecanoyl-CoA | cytosol | 2.3.1.180 | MQE_RS10235 | -
3-methylbutanoyl-CoA[acyl-carrier-protein] transferase | acyl carrier protein + Isovaleryl-CoA ⇌ 3-methylbutanoyl-ACP,isovaleryl-ACP + CoA | cytosol | 2.3.1.180 | MQE_RS10235 | -
hexadecanoyl-ACP[acyl-carrier-protein] transferase | CoA + Palmitoyl-ACP (n-C16:0ACP) ⇌ acyl carrier protein + Palmitoyl-CoA (n-C16:0CoA) | cytosol | 2.3.1.180 | MQE_RS10235 | -
stearyl-ACP[acyl-carrier-protein] transferase | CoA + Octadecanoyl-ACP (n-C18:0ACP) ⇌ acyl carrier protein + Stearoyl-CoA (n-C18:0CoA) | cytosol | 2.3.1.180 | MQE_RS10235 | -
tetradecanoyl-ACP[acyl-carrier-protein] transferase | CoA + Myristoyl-ACP (n-C14:0ACP) ⇌ acyl carrier protein + Tetradecanoyl-CoA (n-C14:0CoA) | cytosol | 2.3.1.180 | MQE_RS10235 | -
myristoyl-1-acylglycerol-3-phosphate O-acyltransferase | 1-tetradecanoyl-sn-glycerol 3-phosphate + Tetradecanoyl-CoA (n-C14:0CoA) → CoA + 1,2-ditetradecanoyl-sn-glycerol 3-phosphate | cytosol | 2.3.1.51 | MQE_RS12855 | -
CDP-diacylglycerol synthetase (n-C14:0) | CTP + H+ + 1,2-ditetradecanoyl-sn-glycerol 3-phosphate → CDP-1,2-ditetradecanoylglycerol + Diphosphate | cytosol | 2.7.7.41 | MQE_RS10410 | -
Phosphatidylglycerol synthase (n-C14:0) | CDP-1,2-ditetradecanoylglycerol + Glycerol 3-phosphate → CMP + H+ + Phosphatidylglycerophosphate (ditetradecanoyl, n-C14:0) | cytosol | 2.7.8.5 | MQE_RS10520 | -
stearoyl-1-acylglycerol-3-phosphate O-acyltransferase | 1-octadecanoyl-sn-glycerol 3-phosphate + Stearoyl-CoA (n-C18:0CoA) → CoA + 1,2-dioctadecanoyl-sn-glycerol 3-phosphate | cytosol | 2.3.1.51 | MQE_RS12855 | -
CDP-diacylglycerol synthetase (n-C18:0) | CTP + H+ + 1,2-dioctadecanoyl-sn-glycerol 3-phosphate → CDP-1,2-dioctadecanoylglycerol + Diphosphate | cytosol | 2.7.7.41 | MQE_RS10410 | -
Phosphatidylglycerol synthase (n-C18:0) | CDP-1,2-dioctadecanoylglycerol + Glycerol 3-phosphate → CMP + H+ + Phosphatidylglycerophosphate (dioctadecanoyl, n-C18:0) | cytosol | 2.7.8.5 | MQE_RS10520 | -
phosphatidylglycerol phosphate phosphatase (n-C18:0) | H2O + Phosphatidylglycerophosphate (dioctadecanoyl, n-C18:0) → Phosphatidylglycerol (dioctadecanoyl, n-C18:0) + phosphate | cytosol | 3.1.3.27 | - | -
stearoyl-cardiolipin synthase | 2 Phosphatidylglycerol (dioctadecanoyl, n-C18:0) ⇌ cardiolipin (tetraoctadecanoyl, n-C18:0) + Glycerol | cytosol | 2.7.8.- | MQE_RS10710 or MQE_RS14605 | -
myristoyl-cardiolipin synthase | 2 Phosphatidylglycerol (ditetradecanoyl, n-C14:0) ⇌ cardiolipin (tetratetradecanoyl, n-C14:0) + Glycerol | cytosol | 2.7.8.- | MQE_RS14605 or MQE_RS10710 | -
palmitoyl-cardiolipin synthase | 2 Phosphatidylglycerol (dihexadecanoyl, n-C16:0) ⇌ cardiolipin (tetrahexadecanoyl, n-C16:0) + Glycerol | cytosol | 2.7.8.- | MQE_RS10710 or MQE_RS14605 | -
anteisopentadecanoyl-cardiolipin synthase | 2 Phosphatidylglycerol (12-methyl-tetradecanoyl, anteiso-C15) ⇌ cardiolipin (12-methyl-tetradecanoyl, anteiso-C15) + Glycerol | cytosol | 2.7.8.- | MQE_RS10710 or MQE_RS14605 | -
anteisoheptadecanoyl-cardiolipin synthase | 2 Phosphatidylglycerol (14-methyl-hexadecanoyl, anteiso-C17) ⇌ cardiolipin (14-methyl-hexadecanoyl, anteiso-C17) + Glycerol | cytosol | 2.7.8.- | MQE_RS14605 or MQE_RS10710 | -
isotetradecanoyl-cardiolipin synthase | 2 Phosphatidylglycerol (12-methyltridecanoyl, iso-C14) ⇌ cardiolipin (12-methyl-tridecanoyl, iso-C14) + Glycerol | cytosol | 2.7.8.- | MQE_RS14605 or MQE_RS10710 | -
isopentadecanoyl-cardiolipin synthase | 2 Phosphatidylglycerol (13-methyltetradecanoyl, iso-C15) ⇌ cardiolipin (13-methyl-tetradecanoyl, iso-C15) + Glycerol | cytosol | 2.7.8.- | MQE_RS14605 or MQE_RS10710 | -
isohexadecanoyl-cardiolipin synthase | 2 Phosphatidylglycerol (14-methylpentadecanoyl, iso-C16) ⇌ cardiolipin (14-methyl-pentadecanoyl, iso-C16) + Glycerol | cytosol | 2.7.8.- | MQE_RS14605 or MQE_RS10710 | -
isoheptadecanoyl-cardiolipin synthase | 2 Phosphatidylglycerol (15-methyl-hexadecanoyl, iso-C17) ⇌ cardiolipin (15-methyl-hexadecanoyl, iso-C17) + Glycerol | cytosol | 2.7.8.- | MQE_RS14605 or MQE_RS10710 | -
Glycerol Kinase | ATP + Glycerol → ADP + Glycerol 3-phosphate + H+ | cytosol | 2.7.1.30 | MQE_RS10600 | -
glycerol-3-phosphate acyltransferase (C12:0) | Dodecanoyl-ACP (n-C12:0ACP) + Glycerol 3-phosphate → 1-acyl-sn-glycerol 3-phosphate(2-) + acyl carrier protein | cytosol | 2.3.1.15 | MQE_RS10900 and MQE_RS10230 | -
1-tetradecanoyl-sn-glycerol 3-phosphate O-acyltransferase (n-C12:0) | 1-acyl-sn-glycerol 3-phosphate(2-) + Dodecanoyl-ACP (n-C12:0ACP) → acyl carrier protein + 1,2-didodecanoyl-sn-glycerol 3-phosphate | cytosol | 2.3.1.51 | MQE_RS12855 | -
CDP-diacylglycerol synthetase (n-C12:0) | CTP + H+ + 1,2-didodecanoyl-sn-glycerol 3-phosphate → CDP-1,2-didodecanoylglycerol + Diphosphate | cytosol | 2.7.7.41 | MQE_RS10410 | -
Phosphatidylglycerol synthase (n-C12:0) | CDP-1,2-didodecanoylglycerol + Glycerol 3-phosphate → CMP + H+ + Phosphatidylglycerophosphate (didodecanoyl, n-C12:0) | cytosol | 2.7.8.5 | MQE_RS10520 | -
Lysophospholipase L1 (2-acylglycerophosphotidate, n-C12:0) | 1-acyl-sn-glycerol 3-phosphate(2-) + H2O → laurate + Glycerol 3-phosphate + H+ | cytosol | 3.1.1.5 | MQE_RS13055 or MQE_RS10610 | -
glycerol-3-phosphate acyltransferase (C14:0) | Glycerol 3-phosphate + Myristoyl-ACP (n-C14:0ACP) → 1-tetradecanoyl-sn-glycerol 3-phosphate + acyl carrier protein | cytosol | 2.3.1.15 | MQE_RS10900 and MQE_RS10230 | -
1-tetradecanoyl-sn-glycerol 3-phosphate O-acyltransferase (n-C14:0) | 1-tetradecanoyl-sn-glycerol 3-phosphate + Myristoyl-ACP (n-C14:0ACP) → acyl carrier protein + 1,2-ditetradecanoyl-sn-glycerol 3-phosphate | cytosol | 2.3.1.51 | MQE_RS12855 | -
Lysophospholipase L1 (2-acylglycerophosphotidate, n-C14:0) | 1-tetradecanoyl-sn-glycerol 3-phosphate + H2O → Glycerol 3-phosphate + H+ + tetradecanoate (n-C14:0) | cytosol | 3.1.1.5 | MQE_RS13055 or MQE_RS10610 | -
glycerol-3-phosphate acyltransferase (C14:1) | Glycerol 3-phosphate + cis-tetradec-7-enoyl-[acyl-carrier protein] (n-C14:1) → 1-tetradec-7-enoyl-sn-glycerol 3-phosphate + acyl carrier protein | cytosol | 2.3.1.15 | MQE_RS10230 and MQE_RS10900 | -
1-tetradec-7-enoyl-sn-glycerol 3-phosphate O-acyltransferase (n-C14:1) | 1-tetradec-7-enoyl-sn-glycerol 3-phosphate + cis-tetradec-7-enoyl-[acyl-carrier protein] (n-C14:1) → acyl carrier protein + 1,2-ditetradec-7-enoyl-sn-glycerol 3-phosphate | cytosol | 2.3.1.51 | MQE_RS12855 | -
CDP-diacylglycerol synthetase (n-C14:1) | CTP + H+ + 1,2-ditetradec-7-enoyl-sn-glycerol 3-phosphate → CDP-1,2-ditetradec-7-enoylglycerol + Diphosphate | cytosol | 2.7.7.41 | MQE_RS10410 | -
Phosphatidylglycerol synthase (n-C14:1) | CDP-1,2-ditetradec-7-enoylglycerol + Glycerol 3-phosphate → CMP + H+ + Phosphatidylglycerophosphate (ditetradec-7-enoyl, n-C14:1) | cytosol | 2.7.8.5 | MQE_RS10520 | -
Lysophospholipase L1 (2-acylglycerophosphotidate, n-C14:1) | 1-tetradec-7-enoyl-sn-glycerol 3-phosphate + H2O → Glycerol 3-phosphate + H+ + tetradecenoate (n-C14:1) | cytosol | 3.1.1.5 | MQE_RS13055 or MQE_RS10610 | -
glycerol-3-phosphate acyltransferase (C16:0) | Glycerol 3-phosphate + Palmitoyl-ACP (n-C16:0ACP) → 1-hexadecanoyl-sn-glycerol 3-phosphate + acyl carrier protein | cytosol | 2.3.1.15 | MQE_RS10900 and MQE_RS10230 | -
palmitoyl-1-acylglycerol-3-phosphate O-acyltransferase | 1-hexadecanoyl-sn-glycerol 3-phosphate + Palmitoyl-CoA (n-C16:0CoA) → CoA + 1,2-dihexadecanoyl-sn-glycerol 3-phosphate | cytosol | 2.3.1.51 | MQE_RS12855 | -
CDP-diacylglycerol synthetase (n-C16:0) | CTP + H+ + 1,2-dihexadecanoyl-sn-glycerol 3-phosphate → CDP-1,2-dihexadecanoylglycerol + Diphosphate | cytosol | 2.7.7.41 | MQE_RS10410 | -
Phosphatidylglycerol synthase (n-C16:0) | CDP-1,2-dihexadecanoylglycerol + Glycerol 3-phosphate → CMP + H+ + Phosphatidylglycerophosphate (dihexadecanoyl, n-C16:0) | cytosol | 2.7.8.5 | MQE_RS10520 | -
1-hexadecanoyl-sn-glycerol 3-phosphate O-acyltransferase (n-C16:0) | 1-hexadecanoyl-sn-glycerol 3-phosphate + Palmitoyl-ACP (n-C16:0ACP) → acyl carrier protein + 1,2-dihexadecanoyl-sn-glycerol 3-phosphate | cytosol | 2.3.1.51 | MQE_RS12855 | -
Lysophospholipase L1 (2-acylglycerophosphotidate, n-C16:0) | 1-hexadecanoyl-sn-glycerol 3-phosphate + H2O → Glycerol 3-phosphate + H+ + Hexadecanoate (n-C16:0) | cytosol | 3.1.1.5 | MQE_RS10610 or MQE_RS13055 | -
glycerol-3-phosphate acyltransferase (C16:1) | Glycerol 3-phosphate + cis-hexadec-9-enoyl-[acyl-carrier protein] (n-C16:1) → 1-hexadec-9-enoyl-sn-glycerol 3-phosphate + acyl carrier protein | cytosol | 2.3.1.15 | MQE_RS10900 and MQE_RS10230 | -
1-hexadec-7-enoyl-sn-glycerol 3-phosphate O-acyltransferase (n-C16:1) | 1-hexadec-9-enoyl-sn-glycerol 3-phosphate + cis-hexadec-9-enoyl-[acyl-carrier protein] (n-C16:1) → acyl carrier protein + 1,2-dihexadec-9-enoyl-sn-glycerol 3-phosphate | cytosol | 2.3.1.51 | MQE_RS12855 | -
CDP-diacylglycerol synthetase (n-C16:1) | CTP + H+ + 1,2-dihexadec-9-enoyl-sn-glycerol 3-phosphate → CDP-1,2-dihexadec-9-enoylglycerol + Diphosphate | cytosol | 2.7.7.41 | MQE_RS10410 | -
Phosphatidylglycerol synthase (n-C16:1) | CDP-1,2-dihexadec-9-enoylglycerol + Glycerol 3-phosphate → CMP + H+ + Phosphatidylglycerophosphate (dihexadec-9-enoyl, n-C16:1) | cytosol | 2.7.8.5 | MQE_RS10520 | -
Lysophospholipase L1 (2-acylglycerophosphotidate, n-C16:1) | 1-hexadec-9-enoyl-sn-glycerol 3-phosphate + H2O → Glycerol 3-phosphate + H+ + Hexadecenoate (n-C16:1) | cytosol | 3.1.1.5 | MQE_RS13055 or MQE_RS10610 | -
glycerol-3-phosphate acyltransferase (C18:0) | Glycerol 3-phosphate + Octadecanoyl-ACP (n-C18:0ACP) → 1-octadecanoyl-sn-glycerol 3-phosphate + acyl carrier protein | cytosol | 2.3.1.15 | MQE_RS10900 and MQE_RS10230 | -
1-octadecanoyl-sn-glycerol 3-phosphate O-acyltransferase (n-C18:0) | 1-octadecanoyl-sn-glycerol 3-phosphate + Octadecanoyl-ACP (n-C18:0ACP) → acyl carrier protein + 1,2-dioctadecanoyl-sn-glycerol 3-phosphate | cytosol | 2.3.1.51 | MQE_RS12855 | -
Phosphatidate phosphatase (n-C18:0) | H2O + 1,2-dioctadecanoyl-sn-glycerol 3-phosphate → 1,2-Diacyl-sn-glycerol (dioctadecanoyl, n-C18:0) + phosphate | cytosol | 3.1.3.4 | - | -
diacylglycerol kinase (n-C18:0) | 1,2-Diacyl-sn-glycerol (dioctadecanoyl, n-C18:0) + ATP → ADP + H+ + 1,2-dioctadecanoyl-sn-glycerol 3-phosphate | cytosol | 2.7.1.107 | MQE_RS12070 | -
Lysophospholipase L1 (2-acylglycerophosphotidate, n-C18:0) | 1-octadecanoyl-sn-glycerol 3-phosphate + H2O → Glycerol 3-phosphate + H+ + octadecanoate (n-C18:0) | cytosol | 3.1.1.5 | MQE_RS10610 or MQE_RS13055 | -
glycerol-3-phosphate acyltransferase (C18:1) | Glycerol 3-phosphate + cis-octadec-11-enoyl-[acyl-carrier protein] (n-C18:1) → 1-octadec-11-enoyl-sn-glycerol 3-phosphate + acyl carrier protein | cytosol | 2.3.1.15 | MQE_RS10230 and MQE_RS10900 | -
1-octadec-7-enoyl-sn-glycerol 3-phosphate O-acyltransferase (n-C18:1) | 1-octadec-11-enoyl-sn-glycerol 3-phosphate + cis-octadec-11-enoyl-[acyl-carrier protein] (n-C18:1) → acyl carrier protein + 1,2-dioctadec-11-enoyl-sn-glycerol 3-phosphate | cytosol | 2.3.1.51 | MQE_RS12855 | -
CDP-diacylglycerol synthetase (n-C18:1) | CTP + H+ + 1,2-dioctadec-11-enoyl-sn-glycerol 3-phosphate → CDP-1,2-dioctadec-11-enoylglycerol + Diphosphate | cytosol | 2.7.7.41 | MQE_RS10410 | -
Phosphatidylglycerol synthase (n-C18:1) | CDP-1,2-dioctadec-11-enoylglycerol + Glycerol 3-phosphate → CMP + H+ + Phosphatidylglycerophosphate (dioctadec-11-enoyl, n-C18:1) | cytosol | 2.7.8.5 | MQE_RS10520 | -
Lysophospholipase L1 (2-acylglycerophosphotidate, n-C18:1) | 1-octadec-11-enoyl-sn-glycerol 3-phosphate + H2O → Glycerol 3-phosphate + H+ + octadecenoate (n-C18:1) | cytosol | 3.1.1.5 | MQE_RS10610 or MQE_RS13055 | -
anteisopentadecanoyl-glycerol-3-phosphate O-acyltransferase | fa4coa,Anteiso-C15:0 CoA Anteisopentadecanoyl-CoA + Glycerol 3-phosphate + H+ → 1-anteisopentadecanoyl-sn-glycerol 3-phosphate (12-methyl-tetradecanoyl, anteiso-C15) + CoA | cytosol | 2.3.1.15 | MQE_RS10230 and MQE_RS10900 | -
anteisopentadecanoyl-1-acylglycerol-3-phosphate O-acyltransferase | 1-anteisopentadecanoyl-sn-glycerol 3-phosphate (12-methyl-tetradecanoyl, anteiso-C15) + fa4coa,Anteiso-C15:0 CoA Anteisopentadecanoyl-CoA → CoA + H+ + 1,2-dianteisopentadecanoyl-sn-glycerol 3-phosphate (12-methyl-tetradecanoyl, anteiso-C15) | cytosol | 2.3.1.51 | MQE_RS12855 | -
anteisopentadecanoyl-phosphatidate cytidylyltransferase | CTP + H+ + 1,2-dianteisopentadecanoyl-sn-glycerol 3-phosphate (12-methyl-tetradecanoyl, anteiso-C15) → CDP-1,2-dianteisopentadecanoylglycerol (12-methyl-tetradecanoyl, anteiso-C15) + Diphosphate | cytosol | 2.7.7.41 | MQE_RS10410 | -
anteisopentadecanoyl-CDPdiacylglycerolsn-glycerol-3-phosphate 3-phosphatidyltransferase | CDP-1,2-dianteisopentadecanoylglycerol (12-methyl-tetradecanoyl, anteiso-C15) + Glycerol 3-phosphate → CMP + H+ + Phosphatidylglycerophosphate (12-methyl-tetradecanoyl, anteiso-C15) | cytosol | 2.7.8.5 | MQE_RS10520 | -
anteisoheptadecanoyl-glycerol-3-phosphate O-acyltransferase | fa12coa,Anteiso-C17:0 CoA Anteisoheptadecanoyl-CoA + Glycerol 3-phosphate → 1-anteisoheptadecanoyl-sn-glycerol 3-phosphate (14-methyl-hexadecanoyl, anteiso-C17) + CoA | cytosol | 2.3.1.15 | MQE_RS10900 and MQE_RS10230 | -
anteisoheptadecanoyl-1-acylglycerol-3-phosphate O-acyltransferase | 1-anteisoheptadecanoyl-sn-glycerol 3-phosphate (14-methyl-hexadecanoyl, anteiso-C17) + fa12coa,Anteiso-C17:0 CoA Anteisoheptadecanoyl-CoA → CoA + 1,2-dianteisoheptadecanoyl-sn-glycerol 3-phosphate (14-methyl-hexadecanoyl, anteiso-C17) | cytosol | 2.3.1.51 | MQE_RS12855 | -
anteisoheptadecanoyl-phosphatidate cytidylyltransferase | CTP + H+ + 1,2-dianteisoheptadecanoyl-sn-glycerol 3-phosphate (14-methyl-hexadecanoyl, anteiso-C17) → CDP-1,2-dianteisoheptadecanoylglycerol (14-methyl-hexadecanoyl, anteiso-C17) + Diphosphate | cytosol | 2.7.7.41 | MQE_RS10410 | -
anteisoheptadecanoyl-CDPdiacylglycerolsn-glycerol-3-phosphate 3-phosphatidyltransferase | CDP-1,2-dianteisoheptadecanoylglycerol (14-methyl-hexadecanoyl, anteiso-C17) + Glycerol 3-phosphate → CMP + H+ + Phosphatidylglycerophosphate (14-methyl-hexadecanoyl, anteiso-C17) | cytosol | 2.7.8.5 | MQE_RS10520 | -
anteisoheptadecanoyl-Phosphatidylglycerophosphate phosphohydrolase | H2O + Phosphatidylglycerophosphate (14-methyl-hexadecanoyl, anteiso-C17) → Phosphatidylglycerol (14-methyl-hexadecanoyl, anteiso-C17) + phosphate | cytosol | 3.1.3.27 | - | -
anteisoheptadecanoyl-CDPdiacylglycerol-serine O-phosphatidyltransferase | CDP-1,2-dianteisoheptadecanoylglycerol (14-methyl-hexadecanoyl, anteiso-C17) + L-serine → CMP + H+ + Phosphatidylserine (14-methyl-hexadecanoyl, anteiso-C17) | cytosol | 2.7.8.8 | - | -
anteisoheptadecanoyl-phosphatidylserine decarboxylase | H+ + Phosphatidylserine (14-methyl-hexadecanoyl, anteiso-C17) → CO2 + Phosphatidylethanolamine (14-methyl-hexadecanoyl, anteiso-C17) | cytosol | 4.1.1.65 | - | -
anteisoheptadecanoyl-phosphatidic acid phosphatase | H2O + 1,2-dianteisoheptadecanoyl-sn-glycerol 3-phosphate (14-methyl-hexadecanoyl, anteiso-C17) → 1,2-Dianteisoheptadecanoyl-sn-glycerol + phosphate | cytosol | 3.1.3.4 | - | -
anteisoheptadecanoyl-UDP-glucosyltransferase (monoglucosyl) | 1,2-Dianteisoheptadecanoyl-sn-glycerol + UDPglucose ⇌ H+ + Monoglucosyl-1,2 dianteisoheptadecanoylglycerol + UDP | cytosol | - | MQE_RS09100 | -
anteisoheptadecanoyl-UDP-glucosyltransferase (diglucosyl) | Monoglucosyl-1,2 dianteisoheptadecanoylglycerol + UDPglucose ⇌ Diglucosyl-1,2 dianteisoheptadecanoylglycerol + H+ + UDP | cytosol | - | MQE_RS09100 | -
anteisoheptadecanoyl-Diacylglycerol kinase | 1,2-Dianteisoheptadecanoyl-sn-glycerol + ATP → ADP + H+ + 1,2-dianteisoheptadecanoyl-sn-glycerol 3-phosphate (14-methyl-hexadecanoyl, anteiso-C17) | cytosol | 2.7.1.107 | MQE_RS12070 | -
isotetradecanoyl-glycerol-3-phosphate O-acyltransferase | Glycerol 3-phosphate + H+ + fa1coa,Iso-C14:0 CoA Isotetradecanoyl-CoA → 1-isotetradecanoyl-sn-glycerol 3-phosphate (12-methyl-tridecanoyl, iso-C14) + CoA | cytosol | 2.3.1.15 | MQE_RS10900 and MQE_RS10230 | -
isotetradecanoyl-1-acylglycerol-3-phosphate O-acyltransferase | 1-isotetradecanoyl-sn-glycerol 3-phosphate (12-methyl-tridecanoyl, iso-C14) + fa1coa,Iso-C14:0 CoA Isotetradecanoyl-CoA → CoA + H+ + 1,2-diisotetradecanoyl-sn-glycerol 3-phosphate (12-methyl-tridecanoyl, iso-C14) | cytosol | 2.3.1.51 | MQE_RS12855 | -
isotetradecanoyl-phosphatidate cytidylyltransferase | CTP + H+ + 1,2-diisotetradecanoyl-sn-glycerol 3-phosphate (12-methyl-tridecanoyl, iso-C14) → CDP-1,2-diisotetradecanoylglycerol (12-methyl-tridecanoyl, iso-C14) + Diphosphate | cytosol | 2.7.7.41 | MQE_RS10410 | -
isotetradecanoyl-CDPdiacylglycerolsn-glycerol-3-phosphate 3-phosphatidyltransferase | CDP-1,2-diisotetradecanoylglycerol (12-methyl-tridecanoyl, iso-C14) + Glycerol 3-phosphate → CMP + H+ + Phosphatidylglycerophosphate (12-methyltridecanoyl, iso-C14) | cytosol | 2.7.8.5 | MQE_RS10520 | -
isopentadecanoyl-glycerol-3-phosphate O-acyltransferase | Glycerol 3-phosphate + H+ + fa3coa,Iso-C15:0 CoA Isopentadecanoyl-CoA → 1-isopentadecanoyl-sn-glycerol 3-phosphate (13-methyl-tetradecanoyl, iso-C15) + CoA | cytosol | 2.3.1.15 | MQE_RS10230 and MQE_RS10900 | -
isopentadecanoyl-1-acylglycerol-3-phosphate O-acyltransferase | 1-isopentadecanoyl-sn-glycerol 3-phosphate (13-methyl-tetradecanoyl, iso-C15) + fa3coa,Iso-C15:0 CoA Isopentadecanoyl-CoA → CoA + H+ + 1,2-diisopentadecanoyl-sn-glycerol 3-phosphate (13-methyl-tetradecanoyl, iso-C15) | cytosol | 2.3.1.51 | MQE_RS12855 | -
isopentadecanoyl-phosphatidate cytidylyltransferase | CTP + H+ + 1,2-diisopentadecanoyl-sn-glycerol 3-phosphate (13-methyl-tetradecanoyl, iso-C15) → CDP-1,2-diisopentadecanoylglycerol (13-methyl-tetradecanoyl, iso-C15) + Diphosphate | cytosol | 2.7.7.41 | MQE_RS10410 | -
isopentadecanoyl-CDPdiacylglycerolsn-glycerol-3-phosphate 3-phosphatidyltransferase | CDP-1,2-diisopentadecanoylglycerol (13-methyl-tetradecanoyl, iso-C15) + Glycerol 3-phosphate → CMP + H+ + Phosphatidylglycerophosphate (13-methyltetradecanoyl, iso-C15) | cytosol | 2.7.8.5 | MQE_RS10520 | -
isohexadecanoyl-glycerol-3-phosphate O-acyltransferase | Glycerol 3-phosphate + H+ + fa6coa,Iso-C16:0 CoA Isohexadecanoyl-CoA → 1-isohexadecanoyl-sn-glycerol 3-phosphate (14-methyl-pentadecanoyl, iso-C16) + CoA | cytosol | 2.3.1.15 | MQE_RS10230 and MQE_RS10900 | -
isohexadecanoyl-1-acylglycerol-3-phosphate O-acyltransferase | 1-isohexadecanoyl-sn-glycerol 3-phosphate (14-methyl-pentadecanoyl, iso-C16) + fa6coa,Iso-C16:0 CoA Isohexadecanoyl-CoA → CoA + H+ + 1,2-diisohexadecanoyl-sn-glycerol 3-phosphate (14-methyl-pentadecanoyl, iso-C16) | cytosol | 2.3.1.51 | MQE_RS12855 | -
isohexadecanoyl-phosphatidate cytidylyltransferase | CTP + H+ + 1,2-diisohexadecanoyl-sn-glycerol 3-phosphate (14-methyl-pentadecanoyl, iso-C16) → CDP-1,2-diisohexadecanoylglycerol (14-methyl-pentadecanoyl, iso-C16) + Diphosphate | cytosol | 2.7.7.41 | MQE_RS10410 | -
isohexadecanoyl-CDPdiacylglycerolsn-glycerol-3-phosphate 3-phosphatidyltransferase | CDP-1,2-diisohexadecanoylglycerol (14-methyl-pentadecanoyl, iso-C16) + Glycerol 3-phosphate → CMP + H+ + Phosphatidylglycerophosphate (14-methylpentadecanoyl, iso-C16) | cytosol | 2.7.8.5 | MQE_RS10520 | -
isoheptadecanoyl-glycerol-3-phosphate O-acyltransferase | Glycerol 3-phosphate + fa11coa, Iso-C17:0 CoA Isoheptadecanoyl-CoA → 1-isoheptadecanoyl-sn-glycerol 3-phosphate (15-methyl-hexadecanoyl, iso-C17) + CoA | cytosol | 2.3.1.15 | MQE_RS10230 and MQE_RS10900 | -
isoheptadecanoyl-1-acylglycerol-3-phosphate O-acyltransferase | 1-isoheptadecanoyl-sn-glycerol 3-phosphate (15-methyl-hexadecanoyl, iso-C17) + fa11coa, Iso-C17:0 CoA Isoheptadecanoyl-CoA → CoA + 1,2-diisoheptadecanoyl-sn-glycerol 3-phosphate (15-methyl-hexadecanoyl, iso-C17) | cytosol | 2.3.1.51 | MQE_RS12855 | -
isoheptadecanoyl-phosphatidate cytidylyltransferase | CTP + H+ + 1,2-diisoheptadecanoyl-sn-glycerol 3-phosphate (15-methyl-hexadecanoyl, iso-C17) → CDP-1,2-diisoheptadecanoylglycerol (15-methyl-hexadecanoyl, iso-C17) + Diphosphate | cytosol | 2.7.7.41 | MQE_RS10410 | -
isoheptadecanoyl-CDPdiacylglycerolsn-glycerol-3-phosphate 3-phosphatidyltransferase | CDP-1,2-diisoheptadecanoylglycerol (15-methyl-hexadecanoyl, iso-C17) + Glycerol 3-phosphate → CMP + H+ + Phosphatidylglycerophosphate (15-methyl-hexadecanoyl, iso-C17) | cytosol | 2.7.8.5 | MQE_RS10520 | -
isoheptadecanoyl-Phosphatidylglycerophosphate phosphohydrolase | H2O + Phosphatidylglycerophosphate (15-methyl-hexadecanoyl, iso-C17) → Phosphatidylglycerol (15-methyl-hexadecanoyl, iso-C17) + phosphate | cytosol | 3.1.3.27 | - | -
isoheptadecanoyl-CDPdiacylglycerol-serine O-phosphatidyltransferase | CDP-1,2-diisoheptadecanoylglycerol (15-methyl-hexadecanoyl, iso-C17) + L-serine → CMP + H+ + Phosphatidylserine (15-methyl-hexadecanoyl, iso-C17) | cytosol | 2.7.8.8 | - | -
isoheptadecanoyl-phosphatidylserine decarboxylase | H+ + Phosphatidylserine (15-methyl-hexadecanoyl, iso-C17) → CO2 + Phosphatidylethanolamine (15-methyl-hexadecanoyl, iso-C17) | cytosol | 4.1.1.65 | - | -
isoheptadecanoyl-phosphatidic acid phosphatase | H2O + 1,2-diisoheptadecanoyl-sn-glycerol 3-phosphate (15-methyl-hexadecanoyl, iso-C17) → 1,2-Diisoheptadecanoyl-sn-glycerol + phosphate | cytosol | 3.1.3.4 | - | -
isoheptadecanoyl-Diacylglycerol kinase | 1,2-Diisoheptadecanoyl-sn-glycerol + ATP → ADP + H+ + 1,2-diisoheptadecanoyl-sn-glycerol 3-phosphate (15-methyl-hexadecanoyl, iso-C17) | cytosol | 2.7.1.107 | MQE_RS12070 | -
glycerol-3-phosphate cytidylyltransferase | CTP + Glycerol 3-phosphate + H+ → CDPglycerol + Diphosphate | cytosol | 2.7.7.39 | MQE_RS07545 | -
Glycerol-3-Phosphate Dehydrogenase (NAD) | Glycerol 3-phosphate + NAD+ ⇌ Dihydroxyacetone phosphate + H+ + NADH | cytosol | 1.1.1.94 | MQE_RS11545 | -
Alkaline Phosphatase | Dihydroxyacetone phosphate + H2O → glycerone + phosphate | cytosol | 3.1.3.1 | MQE_RS17525 | -
glycerol-3-phosphate dehydrogenase (NADP) | Glycerol 3-phosphate + NADP+ → Dihydroxyacetone phosphate + H+ + NADPH | cytosol | 1.1.1.94 | MQE_RS11545 | -
glycerol-3-phosphate dehydrogenase (ubiquinone-8) | Glycerol 3-phosphate + Ubiquinone-8 → Dihydroxyacetone phosphate + Ubiquinol-8 | cytosol | 1.1.99.5 | MQE_RS10605 | -
glycerol-3-phosphate dehydrogenase (menaquinone-8) | Glycerol 3-phosphate + Menaquinone 8 → Dihydroxyacetone phosphate + Menaquinol 8 | cytosol | 1.1.99.5 | MQE_RS10605 | -
glycerol-3-phosphate dehydrogenase (demethylmenaquinone-8) | 2-Demethylmenaquinone 8 + Glycerol 3-phosphate → 2-Demethylmenaquinol 8 + Dihydroxyacetone phosphate | cytosol | 1.1.99.5 | MQE_RS10605 | -
glycerol 3 phosphate dehydrogenase FAD irreversible | FAD + Glycerol 3-phosphate → Dihydroxyacetone phosphate + FADH2 | cytosol | - | MQE_RS10605 | -
Phosphatidylserine syntase (n-C18:0) | CDP-1,2-dioctadecanoylglycerol + L-serine → CMP + H+ + phosphatidylserine (dioctadecanoyl, n-C18:0) | cytosol | 2.7.8.8 | - | -
Phosphatidylserine decarboxylase (n-C18:0) | H+ + phosphatidylserine (dioctadecanoyl, n-C18:0) → CO2 + phosphatidylethanolamine (dioctadecanoyl, n-C18:0) | cytosol | 4.1.1.65 | - | -
anteisopentadecanoyl-UDP-glucosyltransferase (monoglucosyl) | 1,2-Dianteisopentadecanoyl-sn-glycerol + UDPglucose ⇌ H+ + Monoglucosyl-1,2 dianteisopentadecanoylglycerol + UDP | cytosol | - | MQE_RS09100 | -
anteisopentadecanoyl-UDP-glucosyltransferase (diglucosyl) | Monoglucosyl-1,2 dianteisopentadecanoylglycerol + UDPglucose ⇌ Diglucosyl-1,2 dianteisopentadecanoylglycerol + H+ + UDP | cytosol | - | MQE_RS09100 | -
6-carboxyhexanoate-CoA ligase | ATP + CoA + Pimelate → AMP + Pimeloyl-CoA + Diphosphate | cytosol | 6.2.1.14 | - | -
diacylglycerol kinase (n-C12:0) | 1,2-Diacyl-sn-glycerol (didodecanoyl, n-C12:0) + ATP → ADP + H+ + 1,2-didodecanoyl-sn-glycerol 3-phosphate | cytosol | 2.7.1.107 | MQE_RS12070 | -
diacylglycerol kinase (n-C14:0) | 1,2-Diacyl-sn-glycerol (ditetradecanoyl, n-C14:0) + ATP → ADP + H+ + 1,2-ditetradecanoyl-sn-glycerol 3-phosphate | cytosol | 2.7.1.107 | MQE_RS12070 | -
diacylglycerol kinase (n-C14:1) | 1,2-Diacyl-sn-glycerol (ditetradec-7-enoyl, n-C14:1) + ATP → ADP + H+ + 1,2-ditetradec-7-enoyl-sn-glycerol 3-phosphate | cytosol | 2.7.1.107 | MQE_RS12070 | -
diacylglycerol kinase (n-C16:0) | 1,2-Diacyl-sn-glycerol (dihexadecanoyl, n-C16:0) + ATP → ADP + H+ + 1,2-dihexadecanoyl-sn-glycerol 3-phosphate | cytosol | 2.7.1.107 | MQE_RS12070 | -
diacylglycerol kinase (n-C16:1) | 1,2-Diacyl-sn-glycerol (dihexadec-9-enoyl, n-C16:1) + ATP → ADP + H+ + 1,2-dihexadec-9-enoyl-sn-glycerol 3-phosphate | cytosol | 2.7.1.107 | MQE_RS12070 | -
diacylglycerol kinase (n-C18:1) | 1,2-Diacyl-sn-glycerol (dioctadec-11-enoyl, n-C18:1) + ATP → ADP + H+ + 1,2-dioctadec-11-enoyl-sn-glycerol 3-phosphate | cytosol | 2.7.1.107 | MQE_RS12070 | -
Glycerophosphodiester Phosphodiesterase (Glycerophosphocholine) | sn-Glycero-3-phosphocholine + H2O → Choline + Glycerol 3-phosphate + H+ | cytosol | 3.1.4.2, 3.1.4.46 | (MQE_RS04595 or MQE_RS09650) or (MQE_RS08815 or MQE_RS12820 or MQE_RS05455) | -
anteisopentadecanoyl-Diacylglycerol kinase | 1,2-Dianteisopentadecanoyl-sn-glycerol + ATP → ADP + H+ + 1,2-dianteisopentadecanoyl-sn-glycerol 3-phosphate (12-methyl-tetradecanoyl, anteiso-C15) | cytosol | 2.7.1.107 | MQE_RS12070 | -
isohexadecanoyl-Diacylglycerol kinase | 1,2-Diisohexadecanoyl-sn-glycerol + ATP → ADP + H+ + 1,2-diisohexadecanoyl-sn-glycerol 3-phosphate (14-methyl-pentadecanoyl, iso-C16) | cytosol | 2.7.1.107 | MQE_RS12070 | -
isopentadecanoyl-Diacylglycerol kinase | 1,2-Diisopentadecanoyl-sn-glycerol + ATP → ADP + H+ + 1,2-diisopentadecanoyl-sn-glycerol 3-phosphate (13-methyl-tetradecanoyl, iso-C15) | cytosol | 2.7.1.107 | MQE_RS12070 | -
isotetradecanoyl-Diacylglycerol kinase | 1,2-Diisotetradecanoyl-sn-glycerol + ATP → ADP + H+ + 1,2-diisotetradecanoyl-sn-glycerol 3-phosphate (12-methyl-tridecanoyl, iso-C14) | cytosol | 2.7.1.107 | MQE_RS12070 | -
Lysophospholipase L1 (2-acylglycerophosphoethanolamine, n-C12:0) | 1-Acyl-sn-glycero-3-phosphoethanolamine (n-C12:0) + H2O → laurate + sn-Glycero-3-phosphoethanolamine + H+ | cytosol | 3.1.1.5 | MQE_RS10610 or MQE_RS13055 | -
Glycerophosphodiester phosphodiesterase (Glycerophosphoethanolamine) | sn-Glycero-3-phosphoethanolamine + H2O → Ethanolamine + Glycerol 3-phosphate + H+ | cytosol | 3.1.4.46 | (MQE_RS04595 or MQE_RS09650) or (MQE_RS12820 or MQE_RS05455 or MQE_RS08815) | -
Lysophospholipase L1 (2-acylglycerophosphoethanolamine, n-C14:0) | 1-Acyl-sn-glycero-3-phosphoethanolamine (n-C14:0) + H2O → sn-Glycero-3-phosphoethanolamine + H+ + tetradecanoate (n-C14:0) | cytosol | 3.1.1.5 | MQE_RS10610 or MQE_RS13055 | -
Lysophospholipase L1 (2-acylglycerophosphoethanolamine, n-C14:1) | 1-Acyl-sn-glycero-3-phosphoethanolamine (n-C14:1) + H2O → sn-Glycero-3-phosphoethanolamine + H+ + tetradecenoate (n-C14:1) | cytosol | 3.1.1.5 | MQE_RS13055 or MQE_RS10610 | -
Lysophospholipase L1 (2-acylglycerophosphoethanolamine, n-C16:0) | 1-Acyl-sn-glycero-3-phosphoethanolamine (n-C16:0) + H2O → sn-Glycero-3-phosphoethanolamine + H+ + Hexadecanoate (n-C16:0) | cytosol | 3.1.1.5 | MQE_RS13055 or MQE_RS10610 | -
Lysophospholipase L1 (2-acylglycerophosphoethanolamine, n-C16:1) | 1-Acyl-sn-glycero-3-phosphoethanolamine (n-C16:1) + H2O → sn-Glycero-3-phosphoethanolamine + H+ + Hexadecenoate (n-C16:1) | cytosol | 3.1.1.5 | MQE_RS13055 or MQE_RS10610 | -
Lysophospholipase L1 (2-acylglycerophosphoethanolamine, n-C18:0) | 1-Acyl-sn-glycero-3-phosphoethanolamine (n-C18:0) + H2O → sn-Glycero-3-phosphoethanolamine + H+ + octadecanoate (n-C18:0) | cytosol | 3.1.1.5 | MQE_RS10610 or MQE_RS13055 | -
Lysophospholipase L1 (2-acylglycerophosphoethanolamine, n-C18:1) | 1-Acyl-sn-glycero-3-phosphoethanolamine (n-C18:1) + H2O → sn-Glycero-3-phosphoethanolamine + H+ + octadecenoate (n-C18:1) | cytosol | 3.1.1.5 | MQE_RS10610 or MQE_RS13055 | -
Lysophospholipase L1 (2-acylglycerophosphoglycerol, n-C12:0) | 1-Acyl-sn-glycero-3-phosphoglycerol (n-C12:0) + H2O → laurate + Glycerophosphoglycerol + H+ | cytosol | 3.1.1.5 | MQE_RS13055 or MQE_RS10610 | -
Glycerophosphodiester phosphodiesterase (Glycerophosphoglycerol) | Glycerophosphoglycerol + H2O → Glycerol 3-phosphate + Glycerol + H+ | cytosol | 3.1.4.46 | (MQE_RS09650 or MQE_RS04595) or (MQE_RS05455 or MQE_RS12820 or MQE_RS08815) | -
Lysophospholipase L1 (2-acylglycerophosphoglycerol, n-C14:0) | 1-Acyl-sn-glycero-3-phosphoglycerol (n-C14:0) + H2O → Glycerophosphoglycerol + H+ + tetradecanoate (n-C14:0) | cytosol | 3.1.1.5 | MQE_RS13055 or MQE_RS10610 | -
Lysophospholipase L1 (2-acylglycerophosphoglycerol, n-C14:1) | 1-Acyl-sn-glycero-3-phosphoglycerol (n-C14:1) + H2O → Glycerophosphoglycerol + H+ + tetradecenoate (n-C14:1) | cytosol | 3.1.1.5 | MQE_RS10610 or MQE_RS13055 | -
Lysophospholipase L1 (2-acylglycerophosphoglycerol, n-C16:0) | 1-Acyl-sn-glycero-3-phosphoglycerol (n-C16:0) + H2O → Glycerophosphoglycerol + H+ + Hexadecanoate (n-C16:0) | cytosol | 3.1.1.5 | MQE_RS13055 or MQE_RS10610 | -
Lysophospholipase L1 (2-acylglycerophosphoglycerol, n-C16:1) | 1-Acyl-sn-glycero-3-phosphoglycerol (n-C16:1) + H2O → Glycerophosphoglycerol + H+ + Hexadecenoate (n-C16:1) | cytosol | 3.1.1.5 | MQE_RS10610 or MQE_RS13055 | -
Lysophospholipase L1 (2-acylglycerophosphoglycerol, n-C18:0) | 1-Acyl-sn-glycero-3-phosphoglycerol (n-C18:0) + H2O → Glycerophosphoglycerol + H+ + octadecanoate (n-C18:0) | cytosol | 3.1.1.5 | MQE_RS10610 or MQE_RS13055 | -
Lysophospholipase L1 (2-acylglycerophosphoglycerol, n-C18:1) | 1-Acyl-sn-glycero-3-phosphoglycerol (n-C18:1) + H2O → Glycerophosphoglycerol + H+ + octadecenoate (n-C18:1) | cytosol | 3.1.1.5 | MQE_RS13055 or MQE_RS10610 | -
Lysophospholipase L2 (2-acylglycerophosphotidate, n-C12:0) | 2-dodecanoyl-sn-glycerol 3-phosphate + H2O → laurate + Glycerol 3-phosphate + 2 H+ | cytosol | 3.1.1.5 | MQE_RS10610 or MQE_RS13055 | -
Lysophospholipase L2 (2-acylglycerophosphotidate, n-C14:0) | 2-tetradecanoyl-sn-glycerol 3-phosphate + H2O → Glycerol 3-phosphate + 2 H+ + tetradecanoate (n-C14:0) | cytosol | 3.1.1.5 | MQE_RS13055 or MQE_RS10610 | -
Lysophospholipase L2 (2-acylglycerophosphotidate, n-C14:1) | 2-tetradec-7-enoyl-sn-glycerol 3-phosphate + H2O → Glycerol 3-phosphate + 2 H+ + tetradecenoate (n-C14:1) | cytosol | 3.1.1.5 | MQE_RS13055 or MQE_RS10610 | -
Lysophospholipase L2 (2-acylglycerophosphotidate, n-C16:0) | 2-hexadecanoyl-sn-glycerol 3-phosphate + H2O → Glycerol 3-phosphate + 2 H+ + Hexadecanoate (n-C16:0) | cytosol | 3.1.1.5 | MQE_RS13055 or MQE_RS10610 | -
Lysophospholipase L2 (2-acylglycerophosphotidate, n-C16:1) | 2-hexadec-9-enoyl-sn-glycerol 3-phosphate + H2O → Glycerol 3-phosphate + 2 H+ + Hexadecenoate (n-C16:1) | cytosol | 3.1.1.5 | MQE_RS13055 or MQE_RS10610 | -
Lysophospholipase L2 (2-acylglycerophosphotidate, n-C18:0) | 2-octadecanoyl-sn-glycerol 3-phosphate + H2O → Glycerol 3-phosphate + 2 H+ + octadecanoate (n-C18:0) | cytosol | 3.1.1.5 | MQE_RS10610 or MQE_RS13055 | -
Lysophospholipase L2 (2-acylglycerophosphotidate, n-C18:1) | 2-octadec-11-enoyl-sn-glycerol 3-phosphate + H2O → Glycerol 3-phosphate + 2 H+ + octadecenoate (n-C18:1) | cytosol | 3.1.1.5 | MQE_RS10610 or MQE_RS13055 | -
Lysophospholipase L2 (2-acylglycerophosphoethanolamine, n-C12:0) | 2-Acyl-sn-glycero-3-phosphoethanolamine (n-C12:0) + H2O → laurate + sn-Glycero-3-phosphoethanolamine + H+ | cytosol | 3.1.1.5 | MQE_RS13055 or MQE_RS10610 | -
Lysophospholipase L2 (2-acylglycerophosphoethanolamine, n-C14:0) | 2-Acyl-sn-glycero-3-phosphoethanolamine (n-C14:0) + H2O → sn-Glycero-3-phosphoethanolamine + H+ + tetradecanoate (n-C14:0) | cytosol | 3.1.1.5 | MQE_RS10610 or MQE_RS13055 | -
Lysophospholipase L2 (2-acylglycerophosphoethanolamine, n-C14:1) | 2-Acyl-sn-glycero-3-phosphoethanolamine (n-C14:1) + H2O → sn-Glycero-3-phosphoethanolamine + H+ + tetradecenoate (n-C14:1) | cytosol | 3.1.1.5 | MQE_RS10610 or MQE_RS13055 | -
Lysophospholipase L2 (2-acylglycerophosphoethanolamine, n-C16:0) | 2-Acyl-sn-glycero-3-phosphoethanolamine (n-C16:0) + H2O → sn-Glycero-3-phosphoethanolamine + H+ + Hexadecanoate (n-C16:0) | cytosol | 3.1.1.5 | MQE_RS10610 or MQE_RS13055 | -
Lysophospholipase L2 (2-acylglycerophosphoethanolamine, n-C16:1) | 2-Acyl-sn-glycero-3-phosphoethanolamine (n-C16:1) + H2O → sn-Glycero-3-phosphoethanolamine + H+ + Hexadecenoate (n-C16:1) | cytosol | 3.1.1.5 | MQE_RS10610 or MQE_RS13055 | -
Lysophospholipase L2 (2-acylglycerophosphoethanolamine, n-C18:0) | 2-Acyl-sn-glycero-3-phosphoethanolamine (n-C18:0) + H2O → sn-Glycero-3-phosphoethanolamine + H+ + octadecanoate (n-C18:0) | cytosol | 3.1.1.5 | MQE_RS10610 or MQE_RS13055 | -
Lysophospholipase L2 (2-acylglycerophosphoethanolamine, n-C18:1) | 2-Acyl-sn-glycero-3-phosphoethanolamine (n-C18:1) + H2O → sn-Glycero-3-phosphoethanolamine + H+ + octadecenoate (n-C18:1) | cytosol | 3.1.1.5 | MQE_RS13055 or MQE_RS10610 | -
Lysophospholipase L2 (2-acylglycerophosphoglycerol, n-C12:0) | 2-Acyl-sn-glycero-3-phosphoglycerol (n-C12:0) + H2O → laurate + Glycerophosphoglycerol + H+ | cytosol | 3.1.1.5 | MQE_RS13055 or MQE_RS10610 | -
Lysophospholipase L2 (2-acylglycerophosphoglycerol, n-C14:0) | 2-Acyl-sn-glycero-3-phosphoglycerol (n-C14:0) + H2O → Glycerophosphoglycerol + H+ + tetradecanoate (n-C14:0) | cytosol | 3.1.1.5 | MQE_RS10610 or MQE_RS13055 | -
Lysophospholipase L2 (2-acylglycerophosphoglycerol, n-C14:1) | 2-Acyl-sn-glycero-3-phosphoglycerol (n-C14:1) + H2O → Glycerophosphoglycerol + H+ + tetradecenoate (n-C14:1) | cytosol | 3.1.1.5 | MQE_RS13055 or MQE_RS10610 | -
Lysophospholipase L2 (2-acylglycerophosphoglycerol, n-C16:0) | 2-Acyl-sn-glycero-3-phosphoglycerol (n-C16:0) + H2O → Glycerophosphoglycerol + H+ + Hexadecanoate (n-C16:0) | cytosol | 3.1.1.5 | MQE_RS10610 or MQE_RS13055 | -
Lysophospholipase L2 (2-acylglycerophosphoglycerol, n-C16:1) | 2-Acyl-sn-glycero-3-phosphoglycerol (n-C16:1) + H2O → Glycerophosphoglycerol + H+ + Hexadecenoate (n-C16:1) | cytosol | 3.1.1.5 | MQE_RS10610 or MQE_RS13055 | -
Lysophospholipase L2 (2-acylglycerophosphoglycerol, n-C18:0) | 2-Acyl-sn-glycero-3-phosphoglycerol (n-C18:0) + H2O → Glycerophosphoglycerol + H+ + octadecanoate (n-C18:0) | cytosol | 3.1.1.5 | MQE_RS13055 or MQE_RS10610 | -
Lysophospholipase L2 (2-acylglycerophosphoglycerol, n-C18:1) | 2-Acyl-sn-glycero-3-phosphoglycerol (n-C18:1) + H2O → Glycerophosphoglycerol + H+ + octadecenoate (n-C18:1) | cytosol | 3.1.1.5 | MQE_RS13055 or MQE_RS10610 | -

Genes: MQE_RS10235, MQE_RS12855, MQE_RS09100, MQE_RS17525, MQE_RS14605, MQE_RS10710, MQE_RS12070, MQE_RS10410, MQE_RS10900, MQE_RS10230, MQE_RS07545, MQE_RS11545, MQE_RS10605, MQE_RS10600, MQE_RS04595, MQE_RS09650, MQE_RS08815, MQE_RS12820, MQE_RS05455, MQE_RS13055, MQE_RS10610, MQE_RS10520

Subsystem: Glycerophospholipid metabolism